# Pantothenate and CoA biosynthesis - Chryseobacterium sp. PMSZPI
KEGG pathway chrr00770
Organism: Chryseobacterium sp. PMSZPI (Prokaryotes > Bacteria > Bacteroidota > Chryseobacterium)
The steps and any description are KEGG's general ones. This genome's genes are matched to them by orthology.
Only part of this genome's gene assignments is listed here.
Class: Metabolism > Metabolism of cofactors and vitamins

Pantothenate biosynthesis, valine/L-aspartate => pantothenate (module M00119, partly present):
1) L-Valine <=> 3-Methyl-2-oxobutanoic acid. L-Valine + 2-Oxoglutarate <=> 3-Methyl-2-oxobutanoic acid + L-Glutamate (R01214, EC 2.6.1.42). Catalysed by branched-chain amino acid aminotransferase: ACL0VS_18265.
2) 3-Methyl-2-oxobutanoic acid => 2-Dehydropantoate. 5,10-Methylenetetrahydrofolate + 3-Methyl-2-oxobutanoic acid + H2O <=> Tetrahydrofolate + 2-Dehydropantoate (R01226, EC 2.1.2.11). Catalysed by 3-methyl-2-oxobutanoate hydroxymethyltransferase: panB (ACL0VS_07765).
3) 2-Dehydropantoate <=> (R)-Pantoate. Reaction R02472.
4) New starting compound: L-Aspartate => beta-Alanine. Reaction R00489.
5) (R)-Pantoate + beta-Alanine => Pantothenate. ATP + (R)-Pantoate + beta-Alanine <=> AMP + Diphosphate + Pantothenate (R02473, EC 6.3.2.1). Catalysed by pantoate--beta-alanine ligase: panC (ACL0VS_13650).

Further reactions:
* Pantetheine 4'-phosphate <=> Dephospho-CoA. ATP + Pantetheine 4'-phosphate <=> Diphosphate + Dephospho-CoA (R03035, EC 2.7.7.3). Catalysed by pantetheine-phosphate adenylyltransferase: coaD (ACL0VS_12755).
* Pyruvate => (S)-2-Acetolactate. (S)-2-Acetolactate + CO2 <=> 2 Pyruvate (R00226, EC 2.2.1.6). Catalysed by acetolactate synthase I/II/III large subunit: ilvB (ACL0VS_15640).
* (S)-2-Acetolactate => (R)-2,3-Dihydroxy-3-methylbutanoate. (R)-2,3-Dihydroxy-3-methylbutanoate + NADP+ <=> (S)-2-Acetolactate + NADPH + H+ (R04439, EC 1.1.1.86). Catalysed by ketol-acid reductoisomerase: ilvC (ACL0VS_15650).
* (R)-2,3-Dihydroxy-3-methylbutanoate => 3-Methyl-2-oxobutanoic acid. (R)-2,3-Dihydroxy-3-methylbutanoate <=> 3-Methyl-2-oxobutanoic acid + H2O (R04441, EC 4.2.1.9). Catalysed by dihydroxy-acid dehydratase: ilvD (ACL0VS_15635).

Modules complete in this genome:
* Coenzyme A biosynthesis, pantothenate => CoA (M00120)
